filtered-Reactions.tbl (DriesClose/Validation-PaRMMoSaHN): alkane oxidation
Organism: an organism or community that the file does not name
23 reactions and 3 genes.

- H2O + NADP + 2,5-Dioxopentanoate <-> 2 H+ + 2-Oxoglutarate + NADPH in the cytosol. 2,5-dioxopentanoate:NADP+ 5-oxidoreductase (EC 1.2.1.26), encoded by EGBHEG_04120 or EGBHEG_26430 or EGBHEG_26450. KEGG R00264; MetaNetX MNXR106443.
- H2O + NAD + Acetaldehyde -> 2 H+ + NADH + Acetate in the cytosol. Acetaldehyde:NAD+ oxidoreductase (EC 1.2.1.5), encoded by EGBHEG_04120 or EGBHEG_26430 or EGBHEG_26450. KEGG R00710; MetaNetX MNXR95749.
- 2 H+ + NADH + beta-Alanine <-> H2O + NAD + 3-Aminopropanal in the cytosol. 3-aminopropanal:NAD+ oxidoreductase (EC 1.2.1.19, 1.5.1.35), encoded by EGBHEG_04120 or EGBHEG_26430 or EGBHEG_26450. KEGG R00904; MetaNetX MNXR95748.
- H2O + NAD + D-Glyceraldehyde -> 2 H+ + NADH + Glycerate in the cytosol. D-Glyceraldehyde:NAD+ oxidoreductase (EC 1.2.1.3, 1.1.1.70), encoded by EGBHEG_04120 or EGBHEG_26430 or EGBHEG_26450. KEGG R01752; MetaNetX MNXR100310.
- H2O + NADP + 4-Aminobutanal -> 2 H+ + NADPH + GABA in the cytosol. 4-Aminobutyraldehyde:NAD+ oxidoreductase (EC 1.2.1.3, 1.1.1.70), encoded by EGBHEG_04120 or EGBHEG_26430 or EGBHEG_26450. KEGG R01986; MetaNetX MNXR94991.
- H2O + NAD + 4-Aminobutanal -> 2 H+ + NADH + GABA in the cytosol. 4-aminobutanal:NAD+ 1-oxidoreductase (EC 1.2.1.19, 1.5.1.35), encoded by EGBHEG_04120 or EGBHEG_26430 or EGBHEG_26450. KEGG R02549; MetaNetX MNXR95191.
- H2O + NAD + Indoleacetaldehyde <-> 2 H+ + NADH + Indoleacetate in the cytosol. Indole-3-acetaldehyde:NAD+ oxidoreductase (EC 1.2.1.3, 1.1.1.70), encoded by EGBHEG_04120 or EGBHEG_26430 or EGBHEG_26450. KEGG R02678; MetaNetX MNXR95744.
- H2O + NAD + 2-Propyn-1-al <-> 2 H+ + NADH + Propynoate in the cytosol. 2-Propyn-1-al:NAD+ oxidoreductase (EC 1.2.1.3, 1.1.1.70), encoded by EGBHEG_04120 or EGBHEG_26430 or EGBHEG_26450. KEGG R02940; MetaNetX MNXR107839.
- 2 H2O + NAD + Glucurone -> 3 H+ + NADH + D-Glucarate in the cytosol. D-Glucuronolactone:NAD+ oxidoreductase (EC 1.2.1.3, 1.1.1.70), encoded by EGBHEG_04120 or EGBHEG_26430 or EGBHEG_26450. KEGG R02957; MetaNetX MNXR95753.
- H2O + NAD + 4-Trimethylammoniobutanal <-> 2 H+ + NADH + gamma-butyrobetaine in the cytosol. 4-Trimethylammoniobutanal:NAD+ 1-oxidoreductase (EC 1.2.1.47), encoded by EGBHEG_04120 or EGBHEG_26430 or EGBHEG_26450. KEGG R03283; MetaNetX MNXR108074.
- H2O + NAD + Protocatechuatealdehyde <-> 2 H+ + NADH + Homoprotocatechuate in the cytosol. 3,4-Dihydroxyphenylacetaldehyde:NAD+ oxidoreductase (EC 1.2.1.29), encoded by EGBHEG_04120 or EGBHEG_26430 or EGBHEG_26450. KEGG R03300; MetaNetX MNXR94831.
- H2O + NAD + 3-Oxo-2-methylpropanoate <-> 2 H+ + NADH + Methylmalonate in the cytosol. (S)-Methylmalonate semialdehyde:NAD+ oxidoreductase (EC 1.2.1.3, 1.1.1.70), encoded by EGBHEG_04120 or EGBHEG_26430 or EGBHEG_26450.
- H2O + NAD + Imidazole acetaldehyde <-> 2 H+ + NADH + 4-Imidazoleacetate in the cytosol. Imidazole acetaldehyde:NAD+ oxidoreductase (EC 1.2.1.3, 1.1.1.70), encoded by EGBHEG_04120 or EGBHEG_26430 or EGBHEG_26450. KEGG R04065; MetaNetX MNXR95745.
- H2O + NAD + 3alpha,7alpha-Dihydroxy-5beta-cholestan-26-al <-> 2 H+ + NADH + 3alpha,7alpha-Dihydroxy-5beta-cholestanate in the cytosol. 3alpha,7alpha-Dihydroxy-5beta-cholestan-26-al:NAD+ oxidoreductase (EC 1.2.1.3, 1.1.1.70), encoded by EGBHEG_04120 or EGBHEG_26430 or EGBHEG_26450. KEGG R04506; MetaNetX MNXR108934.
- H2O + NAD + 3,4-Dihydroxymandelaldehyde <-> 2 H+ + NADH + Dihydroxymandelic acid in the cytosol. 3,4-Dihydroxymandelaldehyde:NAD+ oxidoreductase (EC 1.2.1.5), encoded by EGBHEG_04120 or EGBHEG_26430 or EGBHEG_26450. KEGG R04882; MetaNetX MNXR109188.
- H2O + NAD + 3-Methoxy-4-hydroxyphenylglycolaldehyde <-> 2 H+ + NADH + Vanillylmandelic acid in the cytosol. 3-Methoxy-4-hydroxyphenylglycolaldehyde:NAD+ oxidoreductase (EC 1.2.1.5), encoded by EGBHEG_04120 or EGBHEG_26430 or EGBHEG_26450. KEGG R04891; MetaNetX MNXR109196.
- H2O + NAD + 5-Hydroxyindoleacetaldehyde <-> 2 H+ + NADH + 5-Hydroxyindoleacetate in the cytosol. 5-Hydroxyindoleacetaldehyde:NAD+ oxidoreductase (EC 1.2.1.3, 1.1.1.70), encoded by EGBHEG_04120 or EGBHEG_26430 or EGBHEG_26450. KEGG R04903; MetaNetX MNXR109205.
- H2O + NAD + N4-Acetylaminobutanal <-> 2 H+ + NADH + 4-Acetamidobutanoate in the cytosol. N4-Acetylaminobutanal:NAD+ oxidoreductase (EC 1.2.1.3, 1.1.1.70), encoded by EGBHEG_04120 or EGBHEG_26430 or EGBHEG_26450. KEGG R05050; MetaNetX MNXR101805.
- H2O + NAD + 2-Chloroethanal <-> 2 H+ + NADH + Chloroacetic acid in the cytosol. Chloroacetaldehyde:NAD+ oxidoreductase (EC 1.2.1.3, 1.1.1.70), encoded by EGBHEG_04120 or EGBHEG_26430 or EGBHEG_26450. KEGG R05286; MetaNetX MNXR109457.
- H2O + NAD + Perillaldehyde <-> 2 H+ + NADH + Perillic acid in the cytosol. Aldehyde:NAD+ oxidoreductase (EC 1.2.1.3, 1.1.1.70), encoded by EGBHEG_04120 or EGBHEG_26430 or EGBHEG_26450. KEGG R06366; MetaNetX MNXR110183.
- H2O + NAD + octanal <-> 2 H+ + NADH + octanoate in the cytosol. 1-octanal dehydrogenase (NAD+) (EC 1.2.1.3, 1.1.1.70), encoded by EGBHEG_04120 or EGBHEG_26430 or EGBHEG_26450. MetaNetX MNXR95760.
- H2O + NAD + 1-Octanal <-> 2 H+ + NADH + octanoate in the cytosol. fatty aldehyde dehydrogenase (EC 1.2.1.3, 1.1.1.70), encoded by EGBHEG_04120 or EGBHEG_26430 or EGBHEG_26450.
- H2O + NAD + 3-Butyn-1-al <-> 2 H+ + NADH + 3-Butynoate in the cytosol. 3-Butyn-1-al:NAD+ oxidoreductase (EC 1.2.1.3, 1.1.1.70), encoded by EGBHEG_04120 or EGBHEG_26430 or EGBHEG_26450.